A KEGG organism pathway
Organism: Nissabacter sp. SGAir0207 (Prokaryotes > Bacteria > Enterobacteria > Nissabacter) (part 6 of 10)
The steps and any description are KEGG's general ones. This genome's genes are matched to them by orthology.

## Reaction sequence 84 (genes listed for only part of it)
4) 5-Hydroxy-2-oxo-4-ureido-2,5-dihydro-1H-imidazole-5-carboxylate <=> (S)-Allantoin. 5-Hydroxy-2-oxo-4-ureido-2,5-dihydro-1H-imidazole-5-carboxylate <=> (S)-Allantoin + CO2 (R06604, EC 4.1.1.97). Catalysed by 2-oxo-4-hydroxy-4-carboxy-5-ureidoimidazoline decarboxylase: uraD (C1N62_13275).
5) (S)-Allantoin <=> Allantoate. (S)-Allantoin + H2O <=> Allantoate (R02425, EC 3.5.2.5). Catalysed by allantoinase: puuE (C1N62_03585).
6) Allantoate <=> Urea. Reaction R02422. No gene is listed for this step.

## Reaction sequence 85 (genes listed for only part of it)
1) D-Fructose 6-phosphate <=> D-Glucosamine 6-phosphate. Reaction R00768 (glmS), as in step 1 of reaction sequence 60.
2) D-Glucosamine 6-phosphate <=> alpha-D-Glucosamine 1-phosphate. Reaction R02060 (C1N62_02050), as in step 2 of reaction sequence 60.
3) alpha-D-Glucosamine 1-phosphate <=> N-Acetyl-alpha-D-glucosamine 1-phosphate. Reaction R05332 (glmU), as in step 3 of reaction sequence 60.
4) N-Acetyl-alpha-D-glucosamine 1-phosphate <=> UDP-N-acetyl-alpha-D-glucosamine. Reaction R00416 (glmU), as in step 4 of reaction sequence 60.
5) UDP-N-acetyl-alpha-D-glucosamine <=> UDP-N-acetyl-3-(1-carboxyvinyl)-D-glucosamine. Reaction R00660. No gene is listed for this step.
6) UDP-N-acetyl-3-(1-carboxyvinyl)-D-glucosamine <=> UDP-N-acetylmuramate. UDP-N-acetylmuramate + NAD+ <=> UDP-N-acetyl-3-(1-carboxyvinyl)-D-glucosamine + NADH + H+ (R03191, EC 1.3.1.98). Catalysed by UDP-N-acetylmuramate dehydrogenase: C1N62_16100. Alternatively: UDP-N-acetylmuramate + NADP+ <=> UDP-N-acetyl-3-(1-carboxyvinyl)-D-glucosamine + NADPH + H+ (R03192, EC 1.3.1.98). Catalysed by UDP-N-acetylmuramate dehydrogenase: C1N62_16100.

## Reaction sequence 86 (genes listed for only part of it)
1) D-Galacturonate <=> D-Tagaturonate (R01983, EC 5.3.1.12). Catalysed by glucuronate isomerase: C1N62_15130.
2) D-Tagaturonate <=> D-Altronate. Reaction R02555. No gene is listed for this step.
3) D-Altronate <=> 2-Dehydro-3-deoxy-D-gluconate. D-Altronate <=> 2-Dehydro-3-deoxy-D-gluconate + H2O (R01540, EC 4.2.1.7). Catalysed by altronate hydrolase: C1N62_15125.
4) 2-Dehydro-3-deoxy-D-gluconate <=> 2-Dehydro-3-deoxy-6-phospho-D-gluconate. Reaction R01541 (C1N62_00080, C1N62_00505), as in step 4 of reaction sequence 38.
5) 2-Dehydro-3-deoxy-6-phospho-D-gluconate <=> Pyruvate + D-Glyceraldehyde 3-phosphate. Reaction R05605 (C1N62_07695), as in step 5 of reaction sequence 38.

## Reaction sequence 87 (genes listed for only part of it)
1) Betaine <=> N,N-Dimethylglycine. Reaction R13016. No gene is listed for this step.
2) N,N-Dimethylglycine <=> Sarcosine. Reaction R01564 or R01565 or R13028. No gene is listed for this step.
3) Sarcosine <=> Glycine. Sarcosine + H2O + Oxygen <=> Glycine + Formaldehyde + Hydrogen peroxide (R00610, EC 1.5.3.1). Catalysed by sarcosine oxidase, subunit alpha: C1N62_18540; sarcosine oxidase, subunit beta: C1N62_18530; sarcosine oxidase, subunit delta: C1N62_18535; sarcosine oxidase, subunit gamma: C1N62_18545. Alternatively: Sarcosine + Tetrahydrofolate + Oxygen <=> Glycine + 5,10-Methylenetetrahydrofolate + Hydrogen peroxide (R12967, EC 1.5.3.24). Catalysed by sarcosine oxidase, subunit alpha: C1N62_18540; sarcosine oxidase, subunit beta: C1N62_18530; sarcosine oxidase, subunit delta: C1N62_18535; sarcosine oxidase, subunit gamma: C1N62_18545.
4) Glycine <=> L-Serine. Reaction R00945 (C1N62_03855), as in step 1 of reaction sequence 83.
5) L-Serine <=> Pyruvate. L-Serine <=> Pyruvate + Ammonia (R00220, EC 4.3.1.17, 4.3.1.19). Catalysed by L-serine dehydratase: C1N62_09815; threonine dehydratase: ilvA (C1N62_16640).

## Reaction sequence 88 (genes listed for only part of it)
1) L-Glutamate <=> 4-Aminobutanoate. Reaction R00261. No gene is listed for this step.
2) 4-Aminobutanoate <=> Succinate semialdehyde. 4-Aminobutanoate + 2-Oxoglutarate <=> Succinate semialdehyde + L-Glutamate (R01648, EC 2.6.1.19). Catalysed by 4-aminobutyrate aminotransferase: C1N62_15665.
3) Succinate semialdehyde <=> Succinate. Succinate semialdehyde + NAD+ + H2O <=> Succinate + NADH + H+ (R00713, EC 1.2.1.16, 1.2.1.24). Catalysed by succinate-semialdehyde dehydrogenase / glutarate-semialdehyde dehydrogenase: C1N62_11550, C1N62_15445, C1N62_15670, C1N62_19220; succinate-semialdehyde dehydrogenase: C1N62_19110. Alternatively: Succinate semialdehyde + NADP+ + H2O <=> Succinate + NADPH + H+ (R00714, EC 1.2.1.16, 1.2.1.79). Catalysed by succinate-semialdehyde dehydrogenase / glutarate-semialdehyde dehydrogenase: C1N62_11550, C1N62_15445, C1N62_15670, C1N62_19220; succinate-semialdehyde dehydrogenase: C1N62_19110.

## Reaction sequence 89 (genes listed for only part of it)
1) Tetrahydrofolate <=> 5,10-Methylenetetrahydrofolate. Reaction R00945 (C1N62_03855), as in step 1 of reaction sequence 83.
2) 5,10-Methylenetetrahydrofolate <=> 5,10-Methenyltetrahydrofolate. 5,10-Methylenetetrahydrofolate + NADP+ <=> 5,10-Methenyltetrahydrofolate + NADPH (R01220, EC 1.5.1.5). Catalysed by methylenetetrahydrofolate dehydrogenase (NADP+) / methenyltetrahydrofolate cyclohydrolase: C1N62_12380, C1N62_18525.
3) 5,10-Methenyltetrahydrofolate <=> 10-Formyltetrahydrofolate. 5,10-Methenyltetrahydrofolate + H2O <=> 10-Formyltetrahydrofolate + H+ (R01655, EC 3.5.4.9). Catalysed by methylenetetrahydrofolate dehydrogenase (NADP+) / methenyltetrahydrofolate cyclohydrolase: C1N62_12380, C1N62_18525.
4) 10-Formyltetrahydrofolate <=> Tetrahydrofolate. Reaction R00943. No gene is listed for this step.

## Reaction sequence 90 (genes listed for only part of it)
1) Pyruvate <=> (R)-2-Methylmalate. Reaction R07399. No gene is listed for this step.
2) (R)-2-Methylmalate <=> 2-Methylmaleate. (R)-2-Methylmalate <=> 2-Methylmaleate + H2O (R03896, EC 4.2.1.35). Catalysed by 3-isopropylmalate/(R)-2-methylmalate dehydratase large subunit: leuC; 3-isopropylmalate/(R)-2-methylmalate dehydratase small subunit: leuD.
3) 2-Methylmaleate <=> D-erythro-3-Methylmalate. 2-Methylmaleate + H2O <=> D-erythro-3-Methylmalate (R03898, EC 4.2.1.35). Catalysed by 3-isopropylmalate/(R)-2-methylmalate dehydratase large subunit: leuC; 3-isopropylmalate/(R)-2-methylmalate dehydratase small subunit: leuD.
4) D-erythro-3-Methylmalate <=> 2-Oxobutanoate. 2-Oxobutanoate + CO2 + NADH + H+ <=> D-erythro-3-Methylmalate + NAD+ (R00994, EC 1.1.1.85). Catalysed by 3-isopropylmalate dehydrogenase: leuB.

## Reaction sequence 91 (genes listed for only part of it)
1) L-Methionine <=> S-Adenosyl-L-methionine. Orthophosphate + Diphosphate + S-Adenosyl-L-methionine <=> ATP + L-Methionine + H2O (R00177, EC 2.5.1.6). Catalysed by S-adenosylmethionine synthetase: metK (C1N62_02775).
2) S-Adenosyl-L-methionine <=> S-Adenosyl-L-homocysteine. Reaction R10404. No gene is listed for this step.
3) S-Adenosyl-L-homocysteine <=> S-Ribosyl-L-homocysteine. S-Adenosyl-L-homocysteine + H2O <=> S-Ribosyl-L-homocysteine + Adenine (R00194, EC 3.2.2.9). Catalysed by adenosylhomocysteine nucleosidase: C1N62_13940.
4) S-Ribosyl-L-homocysteine <=> L-Homocysteine. S-Ribosyl-L-homocysteine <=> (S)-4,5-Dihydroxypentane-2,3-dione + L-Homocysteine (R01291, EC 4.4.1.21). Catalysed by S-ribosylhomocysteine lyase: C1N62_13720.
5) L-Homocysteine <=> L-Cystathionine. Reaction R10305. No gene is listed for this step.
6) L-Cystathionine <=> L-Cysteine. Reaction R01001. No gene is listed for this step.

## Reaction sequence 92 (genes listed for only part of it)
1) L-Arginine <=> Agmatine. L-Arginine <=> Agmatine + CO2 (R00566, EC 4.1.1.19). Catalysed by arginine decarboxylase: C1N62_10355; arginine decarboxylase: C1N62_02785.
2) Agmatine <=> Putrescine. Agmatine + H2O <=> Putrescine + Urea (R01157, EC 3.5.3.11). Catalysed by agmatinase: speB (C1N62_02790).
3) New starting compound: S-Adenosyl-L-methionine <=> S-Adenosylmethioninamine. Reaction R00178. No gene is listed for this step.
4) S-Adenosylmethioninamine + Putrescine <=> Spermidine. Reaction R01920. No gene is listed for this step.

## Reaction sequence 93 (genes listed for only part of it)
1) Sedoheptulose 7-phosphate <=> D-glycero-alpha-D-manno-Heptose 7-phosphate (R09769, EC 5.3.1.28). Catalysed by D-sedoheptulose 7-phosphate isomerase: gmhA.
2) D-glycero-alpha-D-manno-Heptose 7-phosphate <=> D-glycero-alpha-D-manno-Heptose 1,7-bisphosphate. Reaction R09770. No gene is listed for this step.
3) D-glycero-alpha-D-manno-Heptose 1,7-bisphosphate <=> D-glycero-alpha-D-manno-Heptose 1-phosphate. D-glycero-alpha-D-manno-Heptose 1,7-bisphosphate + H2O <=> D-glycero-alpha-D-manno-Heptose 1-phosphate + Orthophosphate (R09771, EC 3.1.3.83). Catalysed by D-glycero-D-manno-heptose 1,7-bisphosphate phosphatase: C1N62_03500.
4) D-glycero-alpha-D-manno-Heptose 1-phosphate <=> GDP-D-glycero-alpha-D-manno-heptose. Reaction R09772. No gene is listed for this step.

## Reaction sequence 94 (genes listed for only part of it)
1) Lycopene <=> delta-Carotene. Reaction R06963. No gene is listed for this step.
2) delta-Carotene <=> alpha-Carotene (R06962, EC 5.5.1.19). Catalysed by lycopene beta-cyclase: crtY.
3) alpha-Carotene <=> Zeinoxanthin. alpha-Carotene + 2 Reduced ferredoxin + H+ + Oxygen <=> Zeinoxanthin + 2 Oxidized ferredoxin + H2O (R07530, EC 1.14.15.24). Catalysed by beta-carotene 3-hydroxylase: C1N62_06005.
4) Zeinoxanthin <=> Lutein. Reaction R07531. No gene is listed for this step.

## Reaction sequence 95 (genes listed for only part of it)
1) 6-Sulfo-beta-D-quinovose <=> 6-Deoxy-6-sulfo-D-fructose. Reaction R10765. No gene is listed for this step.
2) 6-Deoxy-6-sulfo-D-fructose <=> 6-Deoxy-6-sulfo-D-fructose 1-phosphate. ATP + 6-Deoxy-6-sulfo-D-fructose <=> ADP + 6-Deoxy-6-sulfo-D-fructose 1-phosphate (R10970, EC 2.7.1.184). Catalysed by sulfofructose kinase: C1N62_08755.
3) 6-Deoxy-6-sulfo-D-fructose 1-phosphate <=> (2S)-3-Sulfolactaldehyde. Reaction R10760. No gene is listed for this step.
4) (2S)-3-Sulfolactaldehyde <=> (2S)-2,3-Dihydroxypropane-1-sulfonate. (2S)-2,3-Dihydroxypropane-1-sulfonate + NAD+ <=> (2S)-3-Sulfolactaldehyde + NADH + H+ (R10719, EC 1.1.1.373). Catalysed by 4-hydroxybutyrate dehydrogenase / sulfolactaldehyde 3-reductase: C1N62_08750.

## Further reactions
3-Hydroxypropionyl-CoA <=> Propenoyl-CoA. 3-Hydroxypropionyl-CoA <=> Propenoyl-CoA + H2O (R03045, EC 4.2.1.17). Catalysed by 3-hydroxyacyl-CoA dehydrogenase / enoyl-CoA hydratase / 3-hydroxybutyryl-CoA epimerase: fadJ; 3-hydroxyacyl-CoA dehydrogenase / enoyl-CoA hydratase / 3-hydroxybutyryl-CoA epimerase / enoyl-CoA isomerase: C1N62_16150.
Propenoyl-CoA <=> Propanoyl-CoA. Propanoyl-CoA + NADP+ <=> Propenoyl-CoA + NADPH + H+ (R00919, EC 1.3.1.-). Catalysed by acrylyl-CoA reductase (NADPH): C1N62_15510.
2-Hydroxymuconate <=> gamma-Oxalocrotonate (R03966, EC 5.3.2.6). Catalysed by 4-oxalocrotonate tautomerase: C1N62_19265.
Acetaldehyde <=> Acetyl-CoA. Acetaldehyde + CoA + NAD+ <=> Acetyl-CoA + NADH + H+ (R00228, EC 1.2.1.10). Catalysed by acetaldehyde dehydrogenase / alcohol dehydrogenase: C1N62_09050.
2-Hydroxy-5-methyl-cis,cis-muconate <=> 2-Oxo-5-methyl-cis-muconate (R05389, EC 5.3.2.6). Catalysed by 4-oxalocrotonate tautomerase: C1N62_19265.
3-Oxo-OPC8-CoA <=> OPC6-CoA. OPC6-CoA + Acetyl-CoA <=> CoA + 3-Oxo-OPC8-CoA (R07891, EC 2.3.1.16). Catalysed by acetyl-CoA acyltransferase: C1N62_04735, fadA.
3-Oxo-OPC6-CoA <=> OPC4-CoA. OPC4-CoA + Acetyl-CoA <=> CoA + 3-Oxo-OPC6-CoA (R07895, EC 2.3.1.16). Catalysed by acetyl-CoA acyltransferase: C1N62_04735, fadA.
3-Oxo-OPC4-CoA <=> (+)-7-Isojasmonic acid CoA. (+)-7-Isojasmonic acid CoA + Acetyl-CoA <=> CoA + 3-Oxo-OPC4-CoA (R07899, EC 2.3.1.16). Catalysed by acetyl-CoA acyltransferase: C1N62_04735, fadA.
2-Oxoglutarate <=> L-Glutamate. L-Glutamate + NADP+ + H2O <=> 2-Oxoglutarate + Ammonia + NADPH + H+ (R00248, EC 1.4.1.13, 1.4.1.3). Catalysed by glutamate dehydrogenase (NAD(P)+): C1N62_02585; glutamate synthase (NADPH) large chain: C1N62_15245; glutamate synthase (NADPH) small chain: C1N62_15250.
5'-Methylthioadenosine <=> 5-Methylthio-D-ribose. 5'-Methylthioadenosine + H2O <=> Adenine + 5-Methylthio-D-ribose (R01401, EC 3.2.2.9). Catalysed by adenosylhomocysteine nucleosidase: C1N62_13940.
5'-Methylthioadenosine <=> S-Methyl-5-thio-D-ribose 1-phosphate. 5'-Methylthioadenosine + Orthophosphate <=> Adenine + S-Methyl-5-thio-D-ribose 1-phosphate (R01402, EC 2.4.2.28). Catalysed by purine-nucleoside/S-methyl-5'-thioadenosine phosphorylase / adenosine deaminase: C1N62_13455.
4-Methylthio-2-oxobutanoic acid <=> L-Methionine. 4-Methylthio-2-oxobutanoic acid + L-Glutamate <=> L-Methionine + 2-Oxoglutarate (R07396, EC 2.6.1.57). Catalysed by aromatic-amino-acid transaminase: C1N62_15700.
trans-Anhydromevalonate 5-phosphate <=> Isopentenyl phosphate. trans-Anhydromevalonate 5-phosphate <=> Isopentenyl phosphate + CO2 (R12895, EC 4.1.1.126). Catalysed by flavin prenyltransferase: C1N62_04885.
5-Oxopentanoate <=> Glutarate. 5-Oxopentanoate + NAD+ + H2O <=> Glutarate + NADH + H+ (R02401, EC 1.2.1.20). Catalysed by succinate-semialdehyde dehydrogenase / glutarate-semialdehyde dehydrogenase: C1N62_11550, C1N62_15445, C1N62_15670, C1N62_19220.
L-Lysine <=> D-Lysine (R00460, EC 5.1.1.10). Catalysed by amino-acid racemase: C1N62_04610.
D-Lysine <=> 6-Amino-2-oxohexanoate (R13034). Catalysed by D-lysine oxidase: C1N62_19165.
(R)-2-Hydroxyglutarate <=> 2-Oxoglutarate (R13036, EC 1.1.-.-). Catalysed by (R)-2-hydroxyglutarate dehydrogenase: C1N62_09425.
2-Phosphoglycolate <=> Glycolate. 2-Phosphoglycolate + H2O <=> Glycolate + Orthophosphate (R01334, EC 3.1.3.18). Catalysed by phosphoglycolate phosphatase: C1N62_01110.
Hydroxypyruvate <=> D-Glycerate. D-Glycerate + NADP+ <=> Hydroxypyruvate + NADPH + H+ (R01392, EC 1.1.1.79, 1.1.1.81). Catalysed by glyoxylate/hydroxypyruvate/2-ketogluconate reductase: C1N62_00070; glyoxylate/hydroxypyruvate reductase: C1N62_07505.
Uridine <=> alpha-D-Ribose 1-phosphate. Uridine + Orthophosphate <=> Uracil + alpha-D-Ribose 1-phosphate (R01876, EC 2.4.2.2, 2.4.2.3). Catalysed by uridine phosphorylase: C1N62_16230; purine/pyrimidine-nucleoside phosphorylase: C1N62_13050.
D-Ribulose 1-phosphate <=> Glycerone phosphate. D-Ribulose 1-phosphate <=> Glycerone phosphate + Glycolaldehyde (R12696, EC 4.1.2.17). Catalysed by L-fuculose-phosphate aldolase: C1N62_11140.
Xylitol <=> D-Xylulose. Xylitol + NAD+ <=> D-Xylulose + NADH + H+ (R01896, EC 1.1.1.14). Catalysed by L-iditol 2-dehydrogenase: C1N62_18475.
D-Xylulose <=> D-Xylulose 5-phosphate. ATP + D-Xylulose <=> ADP + D-Xylulose 5-phosphate (R01639, EC 2.7.1.17). Catalysed by xylulokinase: C1N62_00235.
Cob(II)yrinate a,c diamide <=> Adenosyl cobyrinate a,c diamide. 2 ATP + 2 Cob(II)yrinate a,c diamide + [Reduced NADPH---hemoprotein reductase] <=> 2 Triphosphate + 2 Adenosyl cobyrinate a,c diamide + [Oxidized NADPH---hemoprotein reductase] (R12184, EC 2.5.1.17). Catalysed by cob(I)alamin adenosyltransferase: cobO (C1N62_08895).
Dimethylbenzimidazole <=> N1-(5-Phospho-alpha-D-ribosyl)-5,6-dimethylbenzimidazole. Nicotinate D-ribonucleotide + Dimethylbenzimidazole <=> Nicotinate + N1-(5-Phospho-alpha-D-ribosyl)-5,6-dimethylbenzimidazole + H+ (R04148, EC 2.4.2.21). Catalysed by nicotinate-nucleotide--dimethylbenzimidazole phosphoribosyltransferase: cobT (C1N62_08900).
Adenosine-GDP-cobinamide + alpha-Ribazole <=> Cobamide coenzyme. Cobamide coenzyme + GMP <=> Adenosine-GDP-cobinamide + alpha-Ribazole (R05223, EC 2.7.8.26). Catalysed by adenosylcobinamide-GDP ribazoletransferase: cobS (C1N62_08905).
5-Carboxy-2-pentenoyl-CoA <=> (3S)-3-Hydroxyadipyl-CoA. 5-Carboxy-2-pentenoyl-CoA + H2O <=> (3S)-3-Hydroxyadipyl-CoA (R06942, EC 4.2.1.17). Catalysed by 3-hydroxyacyl-CoA dehydrogenase / enoyl-CoA hydratase / 3-hydroxybutyryl-CoA epimerase: fadJ; 3-hydroxyacyl-CoA dehydrogenase / enoyl-CoA hydratase / 3-hydroxybutyryl-CoA epimerase / enoyl-CoA isomerase: C1N62_16150.
(3S)-3-Hydroxyadipyl-CoA <=> 3-Oxoadipyl-CoA. (3S)-3-Hydroxyadipyl-CoA + NAD+ <=> 3-Oxoadipyl-CoA + NADH + H+ (R06941, EC 1.1.1.35). Catalysed by 3-hydroxyacyl-CoA dehydrogenase / enoyl-CoA hydratase / 3-hydroxybutyryl-CoA epimerase: fadJ; 3-hydroxyacyl-CoA dehydrogenase / enoyl-CoA hydratase / 3-hydroxybutyryl-CoA epimerase / enoyl-CoA isomerase: C1N62_16150.
3-Oxoadipyl-CoA <=> Succinyl-CoA. Succinyl-CoA + Acetyl-CoA <=> CoA + 3-Oxoadipyl-CoA (R00829, EC 2.3.1.16). Catalysed by acetyl-CoA acyltransferase: C1N62_04735, fadA.
Coproporphyrin III <=> Fe-coproporphyrin III. Fe-coproporphyrin III + 2 H+ <=> Coproporphyrin III + Fe2+ (R11329, EC 4.99.1.9). Catalysed by protoporphyrin/coproporphyrin ferrochelatase: C1N62_12590.
Nicotinate D-ribonucleotide <=> Deamino-NAD+. ATP + Nicotinate D-ribonucleotide <=> Diphosphate + Deamino-NAD+ (R03005, EC 2.7.7.1, 2.7.7.18). Catalysed by nicotinate-nucleotide adenylyltransferase: C1N62_12175; HTH-type transcriptional regulator, transcriptional repressor of NAD biosynthesis genes: C1N62_14730.
Deamino-NAD+ <=> NAD+. ATP + Deamino-NAD+ + Ammonia <=> AMP + Diphosphate + NAD+ (R00189, EC 6.3.1.5). Catalysed by NAD+ synthase: nadE (C1N62_07810).
L-Leucine <=> 4-Methyl-2-oxopentanoate. L-Leucine + 2-Oxoglutarate <=> 4-Methyl-2-oxopentanoate + L-Glutamate (R01090, EC 2.6.1.42). Catalysed by branched-chain amino acid aminotransferase: C1N62_16650.
Oxaloacetate <=> L-Aspartate. L-Aspartate + 2-Oxoglutarate <=> Oxaloacetate + L-Glutamate (R00355, EC 2.6.1.1). Catalysed by aspartate aminotransferase: C1N62_10735.
Pyruvate <=> L-Alanine. L-Alanine + 2-Oxoglutarate <=> Pyruvate + L-Glutamate (R00258, EC 2.6.1.2). Catalysed by alanine-synthesizing transaminase: C1N62_04995.
N-Acetyl-L-citrulline <=> L-Citrulline. N-Acetyl-L-citrulline + H2O <=> Acetate + L-Citrulline (R09107, EC 3.5.1.16). Catalysed by acetylornithine deacetylase: C1N62_16810.
Anthraniloyl-CoA <=> 2-Methylquinolin-4-ol. Anthraniloyl-CoA + 2 Malonyl-CoA <=> 2-Methylquinolin-4-ol + 3 CO2 + 3 CoA (R12049, EC 2.3.1.-). Catalysed by acyl carrier protein: C1N62_10150.
Indoleglycerol phosphate <=> Indole. Indoleglycerol phosphate <=> Indole + D-Glyceraldehyde 3-phosphate (R02340, EC 4.2.1.20). Catalysed by tryptophan synthase alpha chain: C1N62_08960; tryptophan synthase beta chain: trpB.
Acetate <=> Acetyl-CoA. ATP + Acetate + CoA <=> AMP + Diphosphate + Acetyl-CoA (R00235, EC 6.2.1.1). Catalysed by acetyl-CoA synthetase: acs (C1N62_01585).
5,10-Methylenetetrahydrofolate <=> 5-Methyltetrahydrofolate. 5-Methyltetrahydrofolate + NAD+ <=> 5,10-Methylenetetrahydrofolate + NADH + H+ (R07168, EC 1.5.1.54). Catalysed by methylenetetrahydrofolate reductase (NADH): metF (C1N62_16820).
L-Lysine <=> Cadaverine. L-Lysine <=> Cadaverine + CO2 (R00462, EC 4.1.1.18). Catalysed by lysine decarboxylase: C1N62_03410.
Thiamin monophosphate <=> Thiamine. Thiamin monophosphate + H2O <=> Thiamine + Orthophosphate (R02135, EC 3.1.3.100). Catalysed by ribosome biogenesis GTPase / thiamine phosphate phosphatase: C1N62_01750.
Urocanate <=> 4-Imidazolone-5-propanoate. 4-Imidazolone-5-propanoate <=> Urocanate + H2O (R02914, EC 4.2.1.49). Catalysed by urocanate hydratase: C1N62_22205.
N-Formyl-L-glutamate <=> L-Glutamate. N-Formyl-L-glutamate + H2O <=> Formate + L-Glutamate (R00525, EC 3.5.1.68). Catalysed by N-formylglutamate deformylase: hutG (C1N62_22245).
L-Threonine <=> 2-Oxobutanoate. L-Threonine <=> 2-Oxobutanoate + Ammonia (R00996, EC 4.3.1.19). Catalysed by threonine dehydratase: ilvA.
(Gal)1 (GlcNAc)2 (S)1 <=> (Gal)1 (GlcNAc)1 (S)1. G13074 + H2O <=> G01391 + N-Acetyl-D-glucosamine (R07809, EC 3.2.1.52). Catalysed by hexosaminidase: C1N62_02220, C1N62_12030.
(Gal)1 (GlcNAc)2 (S)2 <=> (Gal)1 (GlcNAc)1 (S)1. G13073 + H2O <=> G01391 + N-Acetyl-D-glucosamine 6-sulfate (R07810, EC 3.2.1.52). Catalysed by hexosaminidase: C1N62_02220, C1N62_12030.
7,8-Dihydroneopterin 3'-triphosphate <=> 6-Pyruvoyltetrahydropterin. 7,8-Dihydroneopterin 3'-triphosphate <=> 6-Pyruvoyltetrahydropterin + Triphosphate (R04286, EC 4.2.3.12). Catalysed by 6-pyruvoyltetrahydropterin/6-carboxytetrahydropterin synthase: queD.
Ammonia <=> L-Glutamine. ATP + L-Glutamate + Ammonia <=> ADP + Orthophosphate + L-Glutamine (R00253, EC 6.3.1.2). Catalysed by glutamine synthetase: glnA (C1N62_17270), glnT (C1N62_18515).
(2R)-3-Sulfolactate <=> 3-Sulfopyruvate. (2R)-3-Sulfolactate + NAD+ <=> 3-Sulfopyruvate + NADH + H+ (R07136, EC 1.1.1.37). Catalysed by malate dehydrogenase: C1N62_01985.
L-Aspartate 4-semialdehyde <=> L-2,4-Diaminobutanoate. L-Glutamate + L-Aspartate 4-semialdehyde <=> 2-Oxoglutarate + L-2,4-Diaminobutanoate (R06977, EC 2.6.1.76). Catalysed by diaminobutyrate-2-oxoglutarate transaminase: C1N62_18620.
3-Oxopropanoate <=> Acetyl-CoA. 3-Oxopropanoate + CoA + NAD+ <=> Acetyl-CoA + CO2 + NADH + H+ (R00705, EC 1.2.1.18, 1.2.1.27). Catalysed by malonate-semialdehyde dehydrogenase (acetylating) / methylmalonate-semialdehyde dehydrogenase: mmsA (C1N62_00700), mmsA (C1N62_18020).
3-Oxopropanoate <=> Acetyl-CoA. 3-Oxopropanoate + CoA + NADP+ <=> Acetyl-CoA + CO2 + NADPH + H+ (R00706, EC 1.2.1.18). Catalysed by malonate-semialdehyde dehydrogenase (acetylating) / methylmalonate-semialdehyde dehydrogenase: mmsA.
O-Phospho-L-homoserine <=> L-Threonine. O-Phospho-L-homoserine + H2O <=> L-Threonine + Orthophosphate (R01466, EC 4.2.3.1). Catalysed by threonine synthase: C1N62_14660.
Reduced FMN <=> FMN. Reduced FMN + NAD+ <=> FMN + NADH + H+ (R05705, EC 1.5.1.36, 1.5.1.39, 1.5.1.41). Catalysed by flavin reductase (NADH): hpaC (C1N62_19380); NAD(P)H-flavin reductase: C1N62_16160; FMN reductase [NAD(P)H]: C1N62_17695; flavin-dependent trigonelline monooxygenase, reductase component: C1N62_18680.
1-Dephospho-KDO2-lipid A <=> 1-PEtN-KDO2-lipid A. Phosphatidylethanolamine + 1-Dephospho-KDO2-lipid A <=> Diacylglycerol + 1-PEtN-KDO2-lipid A (R12202, EC 2.7.8.43). Catalysed by lipid A ethanolaminephosphotransferase: C1N62_19305.
8-Amino-7-(carboxyamino)nonanoate <=> Dethiobiotin. 8-Amino-7-(carboxyamino)nonanoate + ATP <=> Dethiobiotin + ADP + Orthophosphate (R12934, EC 6.3.3.3). Catalysed by dethiobiotin synthetase: C1N62_08540, C1N62_11650.
Decaprenol phosphate + UDP-N-acetyl-D-glucosamine <=> GlcNAc-pyrophosphoryldecaprenol. UDP-N-acetyl-D-glucosamine + Decaprenol phosphate <=> UMP + GlcNAc-pyrophosphoryldecaprenol (R12075, EC 2.7.8.35). Catalysed by UDP-GlcNAc:undecaprenyl-phosphate/decaprenyl-phosphate GlcNAc-1-phosphate transferase: C1N62_16595.
S-Adenosyl-L-methionine <=> S-Adenosyl-L-homocysteine. S-Adenosyl-L-methionine + DNA cytosine <=> S-Adenosyl-L-homocysteine + 5-Methylcytosine in DNA (R04858, EC 2.1.1.37). Catalysed by DNA (cytosine-5)-methyltransferase 1: C1N62_06045, C1N62_21675.
1D-myo-Inositol 3-phosphate <=> myo-Inositol. 1D-myo-Inositol 3-phosphate + H2O <=> myo-Inositol + Orthophosphate (R01187, EC 3.1.3.25). Catalysed by myo-inositol-1(or 4)-monophosphatase: C1N62_03870.
(S)-Malate <=> Pyruvate + CO2. (S)-Malate + NADP+ <=> Pyruvate + CO2 + NADPH + H+ (R00216, EC 1.1.1.40). Catalysed by malate dehydrogenase (oxaloacetate-decarboxylating)(NADP+): C1N62_04340.
sn-Glycerol 3-phosphate <=> 1-Acyl-sn-glycerol 3-phosphate. sn-Glycerol 3-phosphate + Acyl-CoA <=> 1-Acyl-sn-glycerol 3-phosphate + CoA (R00851, EC 2.3.1.15). Catalysed by glycerol-3-phosphate O-acyltransferase: C1N62_15770.
1-Acyl-sn-glycerol 3-phosphate <=> Phosphatidate. Phosphatidate + CoA <=> 1-Acyl-sn-glycerol 3-phosphate + Acyl-CoA (R02241, EC 2.3.1.51). Catalysed by 1-acyl-sn-glycerol-3-phosphate acyltransferase: C1N62_02480.
(S)-1-Pyrroline-5-carboxylate <=> L-Proline. L-Proline + NAD+ <=> (S)-1-Pyrroline-5-carboxylate + NADH + H+ (R01248, EC 1.5.1.2). Catalysed by pyrroline-5-carboxylate reductase: C1N62_02725, C1N62_19225.
Canthaxanthin <=> Phoenicoxanthin. Canthaxanthin + 2 Reduced ferredoxin + H+ + Oxygen <=> Phoenicoxanthin + 2 Oxidized ferredoxin + H2O (R07568, EC 1.14.15.24). Catalysed by beta-carotene 3-hydroxylase: C1N62_06005.
Phoenicoxanthin <=> Astaxanthin. Phoenicoxanthin + 2 Reduced ferredoxin + H+ + Oxygen <=> Astaxanthin + 2 Oxidized ferredoxin + H2O (R07572, EC 1.14.15.24). Catalysed by beta-carotene 3-hydroxylase: C1N62_06005.
1,6-Anhydro-N-acetyl-beta-muramate <=> N-Acetylmuramic acid 6-phosphate. ATP + 1,6-Anhydro-N-acetyl-beta-muramate + H2O <=> ADP + N-Acetylmuramic acid 6-phosphate (R12755, EC 2.7.1.170). Catalysed by anhydro-N-acetylmuramic acid kinase: C1N62_09250.
Prephenate <=> L-Arogenate. Oxaloacetate + L-Arogenate <=> L-Aspartate + Prephenate (R01731, EC 2.6.1.57). Catalysed by aromatic-amino-acid transaminase: C1N62_15700.
alpha-D-Glucose 6-phosphate <=> D-Glucose 1-phosphate. D-Glucose 1-phosphate <=> alpha-D-Glucose 6-phosphate (R00959, EC 5.4.2.2). Catalysed by phosphoglucomutase: C1N62_11995.
L-Ornithine <=> D-Ornithine (R00672, EC 5.1.1.10). Catalysed by amino-acid racemase: C1N62_04610.
L-Arogenate <=> L-Phenylalanine. L-Arogenate <=> L-Phenylalanine + H2O + CO2 (R00691, EC 4.2.1.51). Catalysed by chorismate mutase / prephenate dehydratase: pheA.
N-Acetyl-D-glucosamine <=> N-Acetyl-D-glucosamine 6-phosphate. ATP + N-Acetyl-D-glucosamine <=> ADP + N-Acetyl-D-glucosamine 6-phosphate (R01201, EC 2.7.1.59). Catalysed by N-acetylglucosamine kinase: C1N62_10050.
L-Ornithine <=> Putrescine. L-Ornithine <=> Putrescine + CO2 (R00670, EC 4.1.1.17). Catalysed by ornithine decarboxylase: speF (C1N62_02645).
UDP-glucuronate <=> UDP-D-galacturonate (R01385, EC 5.1.3.6). Catalysed by UDP-glucuronate 4-epimerase: C1N62_09065.
Hexadecanoic acid <=> Palmitoyl-CoA. ATP + Hexadecanoic acid + CoA <=> AMP + Palmitoyl-CoA + Diphosphate (R01280, EC 6.2.1.3). Catalysed by long-chain-fatty-acid---CoA ligase: C1N62_07720.
Ubiquinone + NADH + H+ => Ubiquinol + NAD+. Ubiquinone + NADH + H+ + 4 H+ <=> Ubiquinol + NAD+ + 4 H+ (R11945, EC 7.1.1.2). Catalysed by NADH-quinone oxidoreductase subunit A: nuoA (C1N62_05010); NADH-quinone oxidoreductase subunit B: C1N62_05015; NADH-quinone oxidoreductase subunit E: C1N62_05025; NADH-quinone oxidoreductase subunit F: C1N62_05030; NADH-quinone oxidoreductase subunit G: C1N62_05035; NADH-quinone oxidoreductase subunit H: C1N62_05040; NADH-quinone oxidoreductase subunit I: C1N62_05045; NADH-quinone oxidoreductase subunit J: C1N62_05050; NADH-quinone oxidoreductase subunit K: C1N62_05055; NADH-quinone oxidoreductase subunit L: C1N62_05060; NADH-quinone oxidoreductase subunit M: C1N62_05065; NADH-quinone oxidoreductase subunit N: C1N62_05070; NADH-quinone oxidoreductase subunit C/D: C1N62_05020.
D-Ribose 5-phosphate <=> 5-Phospho-alpha-D-ribose 1-diphosphate. ATP + D-Ribose 5-phosphate <=> AMP + 5-Phospho-alpha-D-ribose 1-diphosphate (R01049, EC 2.7.6.1). Catalysed by ribose-phosphate pyrophosphokinase: C1N62_07430.
2-Oxoadipate <=> Glutaryl-CoA. 2-Oxoadipate + CoA + NAD+ <=> Glutaryl-CoA + CO2 + NADH + H+ (R01933, EC 1.2.1.-). Catalysed by dihydrolipoyl dehydrogenase: lpdA, C1N62_16780; 2-oxoglutarate dehydrogenase E2 component (dihydrolipoamide succinyltransferase): C1N62_11855.

This pathway is Metabolic pathways - Nissabacter sp. SGAir0207.
KEGG pathway nig01100
